KBase model GCF_000196495.1: Sulfur metabolism
Organism: Aliivibrio salmonicida LFI1238
4 reactions and 4 genes.
The model file names no subsystems; reactions are grouped by the subsystem or pathway that their identifiers have in BiGG, VMH, KEGG or MetaCyc, so a group may be only a fragment of its pathway.

reaction | equation | compartment | EC | gene rule | PMID
AMP,sulfite:thioredoxin-disulfide oxidoreductase(adenosine-5'-phosphosulfate-forming) | APS + trdrd -> AMP + H+ + Sulfite + trdox | cytosol | 1.8.4.10 | VSAL_RS02300 | -
thiosulfate:cyanide sulfurtranserase | HCN + H2S2O3 <-> H+ + Sulfite + Thiocyanate | cytosol | 2.8.1.1 | VSAL_RS15245 | -
hydrogen-sulfide:NADP+ oxidoreductase | 3 H2O + 3 NADP + H2S <-> 3 NADPH + 3 H+ + Sulfite | cytosol | 1.8.1.2, 1.8.2.2 | VSAL_RS02295 and VSAL_RS02290 | -
adenosine 3',5'-bisphosphate,sulfite:oxidized-thioredoxin oxidoreductase (3'-phosphoadenosine-5'-phosphosulfate -forming) | 3-phosphoadenylylsulfate + trdrd -> Adenosine 3-5-bisphosphate + H+ + Sulfite + trdox | cytosol | 1.8.4.8 | VSAL_RS02300 | -

Genes: VSAL_RS02300, VSAL_RS15245, VSAL_RS02295, VSAL_RS02290